MetaCyc:L-valine biosynthesis in an organism or community that the file does not name
Subsystem of Model Exported from COBRA Toolbox (emilpaulitz/PCM), a genome-scale metabolic model of an organism or community that the file does not name. It holds 7 reactions and 14 genes.

reaction | equation | compartment | EC | gene rule | PMID
R01214: L-Valine:2-oxoglutarate aminotransferase | alpha-Ketoglutarate, 2-Oxoglutarate + L-Valine <=> Glutamate + 3-Methyl-2-oxobutanoate | chloroplast | 2.6.1.42 | BCAT1 | -
R01209: 2,3-Dihydroxy-3-methylbutanoate hydro-lyase | (R)-2,3-dihydroxy-3-methylbutanoate <=> H2O, water + 3-Methyl-2-oxobutanoate | chloroplast | 4.2.1.9 | LOC102603493 or LOC102606211 or lcl_NW_006239005.1_prot_XP_006346583.1_10636 or lcl_NW_006239032.1_prot_XP_006349441.1_14191 | -
R04441: (R)-2,3-Dihydroxy-3-methylbutanoate hydro-lyase | (R)-2,3-dihydroxy-3-methylbutanoate <=> H2O, water + 3-Methyl-2-oxobutanoate | chloroplast | 4.2.1.9 | LOC102603493 or LOC102606211 or lcl_NW_006239005.1_prot_XP_006346583.1_10636 or lcl_NW_006239032.1_prot_XP_006349441.1_14191 | -
R00006: pyruvate:pyruvate acetaldehydetransferase (decarboxylating); | 2 Pyruvate + H+, proton => CO2, carbon dioxide + 2-Acetolactate | chloroplast | 2.2.1.6 | LOC102588606 or LOC102594064 or LOC102595762 or lcl_NW_006239025.1_prot_XP_006348357.1_12911 or lcl_NW_006239292.1_prot_XP_006361740.1_29614 | -
R03051: 2,3-Dihydroxy-3-methylbutanoate:NADP+ oxidoreductase (isomerizing) | Nicotinamide adenine dinucleotide phosphate - reduced + H+, proton + 2-Acetolactate <=> Nicotinamide adenine dinucleotide phosphate + (R)-2,3-dihydroxy-3-methylbutanoate | chloroplast | 1.1.1.86 | LOC102595769 or LOC102601054 or lcl_NW_006239028.1_prot_XP_006348854.1_13471 or lcl_NW_006239040.1_prot_XP_006350031.1_14935 | -
R04439: (R)-2,3-dihydroxy-3-methylbutanoate:NADP+ oxidoreductase (isomerizing) | Nicotinamide adenine dinucleotide phosphate + (R)-2,3-dihydroxy-3-methylbutanoate <=> Nicotinamide adenine dinucleotide phosphate - reduced + H+, proton + 2-Acetolactate | chloroplast | 1.1.1.86 | LOC102595769 or LOC102601054 or lcl_NW_006239028.1_prot_XP_006348854.1_13471 or lcl_NW_006239040.1_prot_XP_006350031.1_14935 | -
R00226: pyruvate:pyruvate acetaldehydetransferase (decarboxylating); | 2 Pyruvate + H+, proton => CO2, carbon dioxide + 2-Acetolactate | chloroplast | 2.2.1.6 | LOC102588606 or LOC102594064 or LOC102595762 or lcl_NW_006239025.1_prot_XP_006348357.1_12911 or lcl_NW_006239292.1_prot_XP_006361740.1_29614 | -